Purine metabolism in an organism or community that the file does not name
Subsystem of SRR9220606.asm1 (Gibbons-Lab/2021_microbiome_course_data), a genome-scale metabolic model of an organism or community that the file does not name. It holds 11 reactions and 8 genes.
The model file names no subsystems; reactions are grouped by the subsystem or pathway that their identifiers have in BiGG, VMH, KEGG or MetaCyc, so a group may be only a fragment of its pathway.

- DGDP + H+ + Phosphoenolpyruvate → DGTP + Pyruvate in the cytosol. DGTP:pyruvate 2-O-phosphotransferase, cytosol (EC 2.7.1.40), encoded by k141_45_54 or k141_814_298.
- ATP + Reduced FMN → DATP + FMN C17H19N4O9P + H2O in the cytosol. ANTDR, encoded by k141_807_67.
- Allantoate + H2O ⇌ (-)-Ureidoglycolate + Urea in the cytosol. ATAH_1, no gene assigned.
- ATP + Deoxyguanosine → ADP + DGMP + H+ in the cytosol. Deoxyguanosine kinase (EC 2.7.1.113, 2.7.1.145, 2.7.1.74), encoded by k141_832_116.
- ATP + GTP + 6 H+ → AMP + PppGpp in the cytosol. GDPDPKE, encoded by k141_832_118.
- H2O + PppGpp → 8 H+ + Phosphate + Guanosine 3',5'-bis(diphosphate) in the cytosol. GDTPR, encoded by k141_575_15.
- H2O + PppGpp → GTP + 7 H+ + Diphosphate in the cytosol. PPGPPDPE, encoded by k141_832_118.
- Guanosine + H2O → Guanine + D-Ribose in the cytosol. Ribosylpyrimidine nucleosidase (EC 3.2.2.1, 3.2.2.8), encoded by k141_770_102.
- ATP + IDP ⇌ ADP + ITP in the cytosol. Nucleoside diphosphate kinase  ATPIDP (EC 2.7.4.6), encoded by k141_575_44.
- Reduced FMN + GTP → DGTP + FMN C17H19N4O9P + H2O in the cytosol. RNTR2_2, encoded by k141_807_67.
- DADP + H+ + Phosphoenolpyruvate → DATP + Pyruvate in the cytosol. DATP:pyruvate O2-phosphotransferase Purine metabolism EC:2.7.1.40, encoded by k141_814_298.